One subsystem of SRR9205753.asm1 (Gibbons-Lab/2021_microbiome_course_data), a genome-scale metabolic model of an organism or community that the file does not name: 6 reactions and 8 genes.
The model file names no subsystems; reactions are grouped by the subsystem or pathway that their identifiers have in BiGG, VMH, KEGG or MetaCyc, so a group may be only a fragment of its pathway.

1. Acyl-CoA dehydrogenase (butanoyl-CoA), EC 1.3.1.44, 1.3.1.9, 1.3.99.2
   Crotonoyl-CoA + H+ + NADH => Butanoyl-CoA + NAD+  (cytosol)
   Genes: k141_13_24

2. Acyl-CoA dehydrogenase (hexanoyl-CoA), EC 1.3.1.44
   H+ + Trans-Hex-2-enoyl-CoA + NADH <=> Hexanoyl-CoA (n-C6:0CoA) + NAD+  (cytosol)
   Genes: k141_13_24

3. Acyl-CoA dehydrogenase (octanoyl-CoA), EC 1.3.99.3
   NAD+ + Octanoyl-CoA (n-C8:0CoA) <=> H+ + NADH + Trans-Oct-2-enoyl-CoA  (cytosol)
   Genes: k141_13_24

4. Fatty acid  CoA ligase  tetradecanoate
   ATP + CoA + Tetradecanoate (n-C14:0) => AMP + Diphosphate + Tetradecanoyl-CoA (n-C14:0CoA)  (cytosol)
   Genes: k141_102_171 or k141_113_352 or k141_124_176 or k141_44_6 or k141_63_256 or k141_63_333

5. Acyl-CoA dehydrogenase (tetradecanoyl-CoA), EC 1.3.99.3
   NAD+ + Tetradecanoyl-CoA (n-C14:0CoA) <=> H+ + NADH + Trans-Tetradec-2-enoyl-CoA  (cytosol)
   Genes: k141_13_24

6. HBCH
   (S)-3-Hydroxybutanoyl-CoA + 4 H+ => Crotonyl-CoA + H2O  (cytosol)
   Genes: k141_30_49

Subsystem: Fatty Acid Degradation